Alanine and Aspartate Metabolism in an organism or community that the file does not name
Subsystem of SRR9274842.asm1 (Gibbons-Lab/2021_microbiome_course_data), a genome-scale metabolic model of an organism or community that the file does not name. It holds 9 reactions and 15 genes.
The model file names no subsystems; reactions are grouped by the subsystem or pathway that their identifiers have in BiGG, VMH, KEGG or MetaCyc, so a group may be only a fragment of its pathway.

1. Alanine racemase (ALAR), EC 5.1.1.1
   L-Alanine <=> D-Alanine  (cytosol)
   Genes: k141_364_91 or k141_446_24
   Rhea 20249, 20250; KEGG R00401; MetaNetX MNXR95693

2. L-alanine transaminase (ALATA_L), EC 2.6.1.2
   2-Oxoglutarate + L-Alanine <=> L-Glutamate + Pyruvate  (cytosol)
   Genes: k141_239_49 or k141_294_21 or k141_446_169 or k141_446_21
   Rhea 19453, 19454; KEGG R00258; MetaNetX MNXR95698

3. Aspartate transaminase (ASPTA), EC 2.6.1.1
   2-Oxoglutarate + L-Aspartate <=> L-Glutamate + Oxaloacetate  (cytosol)
   Genes: k141_239_49 or k141_294_21 or k141_320_51 or k141_446_21
   Rhea 21824, 21825; KEGG R00355; MetaNetX MNXR96079

4. L-asparaginase (ASNNpp), EC 3.5.1.1, 3.5.1.38, 3.5.5.4
   L-Asparagine + H2O => L-Aspartate + Ammonium  (periplasm)
   Genes: k141_150_62 or k141_36_27
   Rhea 21016, 21017; KEGG R00485; MetaNetX MNXR96056

5. L-asparaginase (ASNN), EC 3.5.1.1, 3.5.1.38, 3.5.5.4
   L-Asparagine + H2O => L-Aspartate + Ammonium  (cytosol)
   Genes: k141_150_62 or k141_361_25 or k141_36_27 or k141_541_35
   Rhea 21016, 21017; KEGG R00485; MetaNetX MNXR96056

6. Asparagine synthase (glutamine-hydrolysing) (ASNS1), EC 6.3.5.4
   L-Aspartate + ATP + L-Glutamine + H2O => AMP + L-Asparagine + L-Glutamate + H+ + Diphosphate  (cytosol)
   Genes: k141_446_173 or k141_541_35
   Rhea 12228, 12229; KEGG R00578; MetaNetX MNXR96059

7. Asparagine synthetase (ASNS2), EC 6.3.1.1, 6.3.5.4
   L-Aspartate + ATP + Ammonium => AMP + L-Asparagine + H+ + Diphosphate  (cytosol)
   Genes: k141_150_62 or k141_446_173 or k141_511_29
   Rhea 11372, 11373; KEGG R00483; MetaNetX MNXR96060

8. L-aspartate oxidase (ASPO1), EC 1.4.3.16, 1.4.3.2
   L-Aspartate + H2O + O2 => Hydrogen peroxide + Ammonium + Oxaloacetate  (cytosol)
   Genes: k141_105_232
   Rhea 19025, 19026; KEGG R00357; MetaNetX MNXR96088

9. L-aspartase (ASPT), EC 4.3.1.1
   L-Aspartate => Fumarate + Ammonium  (cytosol)
   Genes: k141_446_36
   Rhea 16601, 16602; KEGG R00490; MetaNetX MNXR96099